# Ribosome - Staphylococcus aureus subsp. aureus SA40 (CA-MRSA)
KEGG pathway saus03010
Organism: Staphylococcus aureus subsp. aureus SA40 (CA-MRSA) (Prokaryotes > Bacteria > Bacilli > Staphylococcus)
The steps and any description are KEGG's general ones. This genome's genes are matched to them by orthology.
Class: Genetic Information Processing > Translation

## Genes
SA40_r001: 16S ribosomal RNA [K01977]
SA40_r005: 16S ribosomal RNA [K01977]
SA40_r010: 16S ribosomal RNA [K01977]
SA40_r013: 16S ribosomal RNA [K01977]
SA40_r016: 16S ribosomal RNA [K01977]
SA40_r002: 23S ribosomal RNA [K01980]
SA40_r006: 23S ribosomal RNA [K01980]
SA40_r009: 23S ribosomal RNA [K01980]
SA40_r012: 23S ribosomal RNA [K01980]
SA40_r015: 23S ribosomal RNA [K01980]
SA40_r003: 5S ribosomal RNA [K01985]
SA40_r004: 5S ribosomal RNA [K01985]
SA40_r007: 5S ribosomal RNA [K01985]
SA40_r008: 5S ribosomal RNA [K01985]
SA40_r011: 5S ribosomal RNA [K01985]
SA40_r014: 5S ribosomal RNA [K01985]
SA40_1349: putative 30S ribosomal protein S1 [K02945]
rpsB (SA40_1129): 30S ribosomal protein S2 [K02967]
rpsC (SA40_1991): 30S ribosomal protein S3 [K02982]
rpsD (SA40_1580): 30S ribosomal protein S4 [K02986]
rpsE (SA40_1980): 30S ribosomal protein S5 [K02988]
rpsF (SA40_0323): 30S ribosomal protein S6 [K02990]
rpsG (SA40_0486): 30S ribosomal protein S7 [K02992]
rpsH (SA40_1983): 30S ribosomal protein S8 [K02994]
rpsI (SA40_1964): 30S ribosomal protein S9 [K02996]
rpsJ (SA40_1998): 30S ribosomal protein S10 [K02946]
rpsK (SA40_1972): 30S ribosomal protein S11 [K02948]
rpsL (SA40_0485): 30S ribosomal protein S12 [K02950]
rpsM (SA40_1973): 30S ribosomal protein S13 [K02952]
SA40_1215: 30S ribosomal protein S14 [K02954]
rpsN (SA40_1984): 30S ribosomal protein S14 [K02954]
rpsO (SA40_1146): 30S ribosomal protein S15 [K02956]
rpsP (SA40_1111): 30S ribosomal protein S16 [K02959]
rpsQ (SA40_1988): 30S ribosomal protein S17 [K02961]
rpsR (SA40_0325): 30S ribosomal protein S18 [K02963]
rpsS (SA40_1993): 30S ribosomal protein S19 [K02965]
rpsT (SA40_1456): putative 30S ribosomal protein S20 [K02968]
rpsU (SA40_1446): 30S ribosomal protein S21 [K02970]
rplA (SA40_0478): 50S ribosomal protein L1 [K02863]
rplB (SA40_1994): 50S ribosomal protein L2 [K02886]
rplC (SA40_1997): 50S ribosomal protein L3 [K02906]
rplD (SA40_1996): 50S ribosomal protein L4 [K02926]
rplE (SA40_1985): 50S ribosomal protein L5 [K02931]
rplF (SA40_1982): 50S ribosomal protein L6 [K02933]
SA40_0484: putative ribosomal protein [K07590]
rplI (SA40_0016): 50S ribosomal protein L9 [K02939]
rplJ (SA40_0479): 50S ribosomal protein L10 [K02864]
rplK (SA40_0477): 50S ribosomal protein L11 [K02867]
rplL (SA40_0480): 50S ribosomal protein L7/L12 [K02935]
rplM (SA40_1965): 50S ribosomal protein L13 [K02871]
rplN (SA40_1987): 50S ribosomal protein L14 [K02874]
rplO (SA40_1978): 50S ribosomal protein L15 [K02876]
rplP (SA40_1990): 50S ribosomal protein L16 [K02878]
rplQ (SA40_1970): 50S ribosomal protein L17 [K02879]
rplR (SA40_1981): 50S ribosomal protein L18 [K02881]
rplS (SA40_1114): 50S ribosomal protein L19 [K02884]
rplT (SA40_1540): 50S ribosomal protein L20 [K02887]
rplU (SA40_1516): 50S ribosomal protein L21 [K02888]
rplV (SA40_1992): 50S ribosomal protein L22 [K02890]
rplW (SA40_1995): 50S ribosomal protein L23 [K02892]
rplX (SA40_1986): 50S ribosomal protein L24 [K02895]
rplY (SA40_0440): putative 50S ribosomal protein L25 [K02897]
rpmA (SA40_1514): 50S ribosomal protein L27 [K02899]
rpmB (SA40_1097): 50S ribosomal protein L28 [K02902]
rpmC (SA40_1989): 50S ribosomal protein L29 [K02904]
rpmD (SA40_1979): 50S ribosomal protein L30 [K02907]
rpmE (SA40_1879): putative 50S ribosomal protein L31 [K02909]
rpmF (SA40_0998): 50S ribosomal protein L32 [K02911]
rpmG3 (SA40_0474): 50S ribosomal protein L33 type 3 [K02913]
rpmG2 (SA40_1214): 50S ribosomal protein L33 type 2 [K02913]
rpmG1 (SA40_1422): 50S ribosomal protein L33 type 1 [K02913]
rpmH (SA40_2475): 50S ribosomal protein L34 [K02914]
rpmI (SA40_1541): 50S ribosomal protein L35 [K02916]
rpmJ (SA40_1974): 50S ribosomal protein L36 [K02919]
